# Cardiolipin Biosynthesis CL(13:0/i-16:0/21:0/i-22:0) (SMP0198098)

Organism: Homo sapiens
Category: Metabolite Pathway / Metabolic

## Summary
Cardiolipin (CL) is an important component of the inner mitochondrial membrane where it constitutes about 20% of the total lipid composition. It is essential for the optimal function of numerous enzymes that are involved in mitochondrial energy metabolism (Wikipedia). Cardiolipin biosynthesis occurs mainly in the mitochondria, but there also exists an alternative synthesis route for CDP-diacylglycerol that takes place in the endoplasmic reticulum. This second route may supplement this pathway. All membrane-localized enzymes are coloured dark green in the image. First, dihydroxyacetone phosphate (or glycerone phosphate) from glycolysis is used by the cytosolic enzyme glycerol-3-phosphate dehydrogenase [NAD(+)] to synthesize sn-glycerol 3-phosphate. Second, the mitochondrial outer membrane enzyme glycerol-3-phosphate acyltransferase esterifies an acyl-group to the sn-1 position of sn-glycerol 3-phosphate to form 1-acyl-sn-glycerol 3-phosphate (lysophosphatidic acid or LPA). Third, the enzyme 1-acyl-sn-glycerol-3-phosphate acyltransferase converts LPA into phosphatidic acid (PA or 1,2-diacyl-sn-glycerol 3-phosphate) by esterifying an acyl-group to the sn-2 position of the glycerol backbone. PA is then transferred to the inner mitochondrial membrane to continue cardiolipin synthesis. Fourth, magnesium-dependent phosphatidate cytidylyltransferase catalyzes the conversion of PA into CDP-diacylglycerol. Fifth, CDP-diacylglycerol--glycerol-3-phosphate 3-phosphatidyltransferase synthesizes phosphatidylglycerophosphate (PGP). Sixth, phosphatidylglycerophosphatase and protein-tyrosine phosphatase dephosphorylates PGP to form phosphatidylglycerol (PG). Last, cardiolipin synthase catalyzes the synthesis of cardiolipin by transferring a phosphatidyl group from a second CDP-diacylglycerol to PG. It requires a divalent metal cation cofactor.

## References
PMID 16678169, PMID 21173190, PMID 22409430, PMID 18238778, PMID 16460752, PMID 24549054, PMID 7772607, PMID 14702039, PMID 17974005